# Streptomycin biosynthesis - Sphingobacterium sp. ML3W
KEGG pathway sht00521
Organism: Sphingobacterium sp. ML3W (Prokaryotes > Bacteria > Bacteroidota > Sphingobacterium)
The steps and any description are KEGG's general ones. This genome's genes are matched to them by orthology.
Class: Metabolism > Biosynthesis of other secondary metabolites

Streptomycin is an aminocyclitol-aminoglycoside antibiotic produced by Streptomyces griseus. Streptomycin consists of aminocyclitol (streptidine), 6-deoxyhexose (streptose), and N-methyl-L-glucosamine moieties, which are formed by independent biosynthetic pathways. All of the moieties are derived from D-glucose. The streptidine moiety is synthesized via myo-inositol, which is then oxidized at C-1 and transaminated to give scyllo-inosamine. After phosphorylation, the compound is transamidinated by arginine. The same procedure is repeated at the C-3 position. The streptose moiety is made from D-glucose via a dTDP-glucose pathway. The exact biosynthetic route for the N-methyl-L-glucosamine moiety is unknown, though the biosynthetic gene cluster have been proposed.

## dTDP-L-Rha biosynthesis, Glc-1P => dTDP-L-Rha (module M00793, complete in this genome)
1. D-Glucose 1-phosphate => dTDP-glucose. dTTP + D-Glucose 1-phosphate <=> Diphosphate + dTDP-glucose (R02328, EC 2.7.7.24). Catalysed by glucose-1-phosphate thymidylyltransferase: KO02_22695.
2. dTDP-glucose => dTDP-4-oxo-6-deoxy-D-glucose. dTDP-glucose <=> dTDP-4-oxo-6-deoxy-D-glucose + H2O (R06513, EC 4.2.1.46). Catalysed by dTDP-glucose 4,6-dehydratase: KO02_01935, KO02_22710.
3. dTDP-4-oxo-6-deoxy-D-glucose <=> dTDP-4-dehydro-beta-L-rhamnose (R06514, EC 5.1.3.13). Catalysed by dTDP-4-dehydrorhamnose 3,5-epimerase: KO02_22705.
4. dTDP-4-dehydro-beta-L-rhamnose => dTDP-L-rhamnose. dTDP-L-rhamnose + NADP+ <=> dTDP-4-dehydro-beta-L-rhamnose + NADPH + H+ (R02777, EC 1.1.1.133). Catalysed by dTDP-4-dehydrorhamnose reductase: KO02_03820, KO02_22700.

## Further reactions
  D-Glucose 1-phosphate <=> D-Glucose 6-phosphate (R08639, EC 5.4.2.2). Catalysed by phosphoglucomutase: KO02_01130.
  D-Glucose 6-phosphate <=> 1D-myo-Inositol 3-phosphate (R07324, EC 5.5.1.4). Catalysed by myo-inositol-1-phosphate synthase: KO02_11315.
  D-Glucose => D-Glucose 6-phosphate. ATP + D-Glucose <=> ADP + D-Glucose 6-phosphate (R00299, EC 2.7.1.2). Catalysed by glucokinase: KO02_11180.

## Compounds on the reference map, across all species
D-Glucose; D-Glucose 6-phosphate; D-Glucose 1-phosphate; myo-Inositol; Streptomycin; dTDP-4-dehydro-beta-L-rhamnose; 2,4,6/3,5-Pentahydroxycyclohexanone; dTDP-glucose; Streptidine 6-phosphate; Streptomycin 6-phosphate; 1-Amino-1-deoxy-scyllo-inositol; Dihydrostreptomycin 6-phosphate; 1-Amino-1-deoxy-scyllo-inositol 4-phosphate; 1-Guanidino-1-deoxy-scyllo-inositol 4-phosphate; 1D-1-Guanidino-3-amino-1,3-dideoxy-scyllo-inositol; dTDP-L-rhamnose; dTDP-L-dihydrostreptose; 1D-myo-Inositol 3-phosphate; 1-Guanidino-1-deoxy-scyllo-inositol; 1D-1-Guanidino-1-deoxy-3-dehydro-scyllo-inositol; O-(1->4)-alpha-L-Dihydrostreptosyl-streptidine 6-phosphate; NDP-N-methyl-L-glucosamine; N1-Amidinostreptamine 6-phosphate; dTDP-4-oxo-6-deoxy-D-glucose

## Modules complete in this genome
  dTDP-L-Rha biosynthesis, Glc-1P => dTDP-L-Rha (M00793)

## Drugs
  Streptomycin (INN)

## Related pathways
  Polyketide sugar unit biosynthesis
